De Novo Triacylglycerol Biosynthesis TG(16:1(9Z)/20:4(5Z,8Z,11Z,14Z)/22:1(13Z)) (SMP0021481, PW022356)

Organism: Homo sapiens
Category: Metabolic

Summary:
A triglyceride (TG, triacylglycerol, TAG, or triacylglyceride) is an ester derived from glycerol and three fatty acids. Triglycerides are the main constituents of body fat in humans and other animals, as well as vegetable fat. They are also present in the blood to enable the bidirectional transference of adipose fat and blood glucose from the liver, and are a major component of human skin oils. (Wikipedia) De novo biosynthesis of triglycerides is also known as the phosphatidic acid pathway, and it is mainly associated with the liver and adipose tissue. All membrane-localized enzymes are coloured dark green in the image. First, dihydroxyacetone phosphate (or glycerone phosphate) from glycolysis is used by the cytosolic enzyme glycerol-3-phosphate dehydrogenase [NAD(+)] to synthesize sn-glycerol 3-phosphate. Second, the mitochondrial outer membrane enzyme glycerol-3-phosphate acyltransferase esterifies an acyl-group to the sn-1 position of sn-glycerol 3-phosphate to form 1-acyl-sn-glycerol 3-phosphate (lysophosphatidic acid or LPA). The next three steps are localized to the endoplasmic reticulum membrane. The enzyme 1-acyl-sn-glycerol-3-phosphate acyltransferase converts LPA into phosphatidic acid (1,2-diacyl-sn-glycerol 3-phosphate) by esterifying an acyl-group to the sn-2 position of the glycerol backbone. Next, magnesium-dependent phosphatidate phosphatase catalyzes the conversion of phosphatidic acid into diacylglycerol. Last, the enzyme diacylglycerol O-acyltransferase synthesizes triacylglycerol from diacylglycerol and a fatty acyl-CoA.

Steps:
1. NADH + Dihydroxyacetone phosphate + Hydrogen Ion => NAD + Glycerol 3-phosphate; catalysed by Glycerol-3-phosphate dehydrogenase [NAD(+)], cytoplasmic (GPD1)
2. Palmitoleyl-CoA + Glycerol 3-phosphate => Coenzyme A + LPA(16:1(9Z)/0:0); catalysed by Glycerol-3-phosphate acyltransferase 1, mitochondrial (GPAM)
3. LPA(16:1(9Z)/0:0) + Arachidonyl-CoA => Coenzyme A + PA(16:1(9Z)/20:4(5Z,8Z,11Z,14Z)); catalysed by 1-acyl-sn-glycerol-3-phosphate acyltransferase alpha (AGPAT1)
4. Water + PA(16:1(9Z)/20:4(5Z,8Z,11Z,14Z)) => DG(16:1(9Z)/20:4(5Z,8Z,11Z,14Z)/0:0) + Phosphate; catalysed by Phosphatidate phosphatase LPIN1 (LPIN1)
5. DG(16:1(9Z)/20:4(5Z,8Z,11Z,14Z)/0:0) + Erucoyl-CoA => Coenzyme A + TG(16:1(9Z)/20:4(5Z,8Z,11Z,14Z)/22:1(13Z)); catalysed by Diacylglycerol O-acyltransferase 1 (DGAT1)

Linked pathways:
Glycolysis via Dihydroxyacetone phosphate

Proteins:
Glycerol-3-phosphate acyltransferase 1, mitochondrial (GPAM, Q9HCL2); Glycerol-3-phosphate dehydrogenase [NAD(+)], cytoplasmic (GPD1, P21695); 1-acyl-sn-glycerol-3-phosphate acyltransferase alpha (AGPAT1, Q99943); Diacylglycerol O-acyltransferase 1 (DGAT1, O75907); Phosphatidate phosphatase LPIN1 (LPIN1, Q14693)

Metabolites:
Arachidonyl-CoA; Coenzyme A; DG(16:1(9Z)/20:4(5Z,8Z,11Z,14Z)/0:0); Dihydroxyacetone phosphate; Erucoyl-CoA; Glycerol 3-phosphate; Hydrogen Ion; LPA(16:1(9Z)/0:0); NAD; NADH; PA(16:1(9Z)/20:4(5Z,8Z,11Z,14Z)); Palmitoleyl-CoA; Phosphate; TG(16:1(9Z)/20:4(5Z,8Z,11Z,14Z)/22:1(13Z)); Water

References:
PMID 18238778, PMID 21873652, PMID 16214399, PMID 8944226, PMID 24549054, PMID 7772607, PMID 14702039, PMID 17974005